AGORA2 Streptococcus agalactiae MRI Z1 012: genome-scale metabolic model of Streptococcus agalactiae MRI Z1 012 (version 2.01)
AGORA2 reconstructs the metabolism of human-associated microbes: drafts from KBase/ModelSEED refined with the DEMETER pipeline (Heinken et al. 2023, PMID 36658342).

The model has 2192 reactions, 1976 metabolites and 883 genes. Metabolites by compartment: cytosol 1513, extracellular space 463.

Subsystems (reactions, genes):
- Exchange/demand reaction: 475, 122
- Transport, extracellular: 469, 127
- Drug metabolism: 174, 3
- Glycerophospholipid metabolism: 132, 45
- Fatty acid synthesis: 120, 8
- Nucleotide interconversion: 70, 51
- Cell wall biosynthesis: 60, 33
- Glycolysis/gluconeogenesis: 34, 50
- Folate metabolism: 29, 28
- Xenobiotics metabolism: 27, 24
- Methionine and cysteine metabolism: 24, 30
- Pyruvate metabolism: 23, 38
- Pyrimidine synthesis: 22, 19
- Starch and sucrose metabolism: 19, 12
- Arginine and proline metabolism: 18, 26
- Ubiquinone and other terpenoid-quinone biosynthesis: 18, 1
- Pentose and glucuronate interconversions: 18, 23
- Peptide metabolism: 18, 3
- Aminosugar metabolism: 17, 22
- Glycine, serine, alanine, and threonine metabolism: 17, 20
- Pentose phosphate pathway: 16, 27
- Flavonoid, isoflavonoid, and polyphenol metabolism: 15, 10
- Purine catabolism: 14, 17
- Fructose and mannose metabolism: 14, 23
- NAD metabolism: 14, 17
- Vitamin B2 metabolism: 13, 15
- Histidine metabolism: 13, 6
- Reactions with no subsystem: 13, 18
- Pyrimidine catabolism: 12, 13
- Valine, leucine, and isoleucine metabolism: 12, 6
- Phenylalanine metabolism: 12, 15
- Fatty acid oxidation: 11, 10
- Purine synthesis: 11, 11
- CoA synthesis: 10, 11
- Propanoate metabolism: 10, 18
- Galactose metabolism: 10, 15
- Vitamin B12 metabolism: 10, 0
- Thiamine metabolism: 10, 17
- Terpenoid backbone biosynthesis: 9, 7
- Miscellaneous: 9, 15
- Alanine and aspartate metabolism: 8, 8
- Vitamin B6 metabolism: 7, 7
- Beta-alanine metabolism: 7, 11
- Heme synthesis: 7, 1
- Squalene and cholesterol synthesis: 7, 14
- Tryptophan metabolism: 6, 6
- Glutamate metabolism: 6, 6
- Inositol phosphate metabolism: 6, 7
- Lysine metabolism: 5, 4
- Butanoate metabolism: 5, 10
- Sulfur metabolism: 5, 10
- Glutathione metabolism: 5, 7
- Urea cycle: 5, 6
- Glyoxylate and dicarboxylate metabolism: 5, 6
- Nucleotide salvage pathway: 4, 8
- Nucleotide sugar metabolism: 4, 7
- Tetrahydrobiopterin metabolism: 4, 4
- Cholesterol metabolism: 4, 3
- O-glycan degradation: 4, 1
- Vitamin A metabolism: 4, 8
- Tyrosine metabolism: 3, 11
- Ascorbate and aldarate metabolism: 3, 3
- Bile acid metabolism: 3, 5
- Geraniol degradation: 3, 5
- Fatty acid biosynthesis: 3, 1
- Benzoate degradation: 2, 3
- Zeatin biosynthesis: 2, 2
- Toluene degradation: 2, 2
- Aminobenzoate degradation: 2, 2
- N-glycan degradation: 2, 1
- Biotin metabolism: 2, 4
- Atrazine degradation: 2, 4
- C5-branched dibasic acid metabolism: 2, 4
- tRNA Charging: 2, 1
- Bile acid synthesis: 2, 6
- Lipopolysaccharide biosynthesis: 2, 3
- Histone phosphorylation: 2, 4
- Limonene and pinene degradation: 2, 2
- Unassigned: 2, 6
- Selenoamino acid metabolism: 2, 4
- ROS detoxification: 2, 2
- Taurine and hypotaurine metabolism: 2, 5
- Others: 2, 5
- Carbon fixation pathways in prokaryotes: 1, 1
- Steroid metabolism: 1, 1
- Plant polysaccharide degradation: 1, 1
- Sphingolipid metabolism: 1, 2
- Biosynthesis of siderophore group nonribosomal peptides: 1, 3
- Primary amine metabolism: 1, 3
- Citric acid cycle: 1, 2
- Cyanoamino acid metabolism: 1, 2
- Oxidative phosphorylation: 1, 2
- Lipoate metabolism: 1, 2
- CoA catabolism: 1, 1